Path2Models BMID000000140702: Amino sugar and nucleotide sugar metabolism
Organism: Lactobacillus crispatus (strain ST1)
31 reactions and 46 genes.
The model assigns no subsystems; reactions are grouped by the KEGG pathway of their KEGG reaction, so a group may be only a fragment of its pathway. Arrows are two-way because the pipeline did not curate directions.

- UDP-D-glucose(2-) <=> UDP-alpha-D-galactose in the intracellular. UDP-glucose 4-epimerase (EC 5.1.3.2), encoded by LCRIS_01418 or MetaCyc_GIX1_1483_MONOMER.
- alpha-D-galactose 1-phosphate(2-) + UDP-D-glucose(2-) <=> alpha-D-glucose 1-phosphate(2-) + UDP-alpha-D-galactose in the intracellular. UDP-glucose:alpha-D-galactose-1-phosphate uridylyltransferase (EC 2.7.7.12), encoded by LCRIS_01411 or MetaCyc_GIX1_653_MONOMER or MetaCyc_GIX1_1476_MONOMER or MetaCyc_GIX1_1946_MONOMER.
- alpha-D-glucose 6-phosphate(2-) <=> alpha-D-glucose 1-phosphate(2-) in the intracellular. alpha-D-Glucose 1-phosphate 1,6-phosphomutase (EC 5.4.2.10, 5.4.2.2, 5.4.2.5, 5.4.2.6, 5.4.2.8), encoded by LCRIS_00689 or MetaCyc_GIX1_749_MONOMER.
- H(+) + diphosphate(3-) + UDP-D-glucose(2-) <=> H(+) + UTP (3-) + alpha-D-glucose 1-phosphate(2-) in the intracellular. UTP:alpha-D-glucose-1-phosphate uridylyltransferase (EC 2.7.7.9), encoded by LCRIS_00629 or MetaCyc_GIX1_689_MONOMER.
- H(+) + diphosphate(3-) + UDP-N-acetyl-alpha-D-glucosamine(2-) <=> H(+) + UTP (3-) + N-acetyl-alpha-D-glucosamine 1-phosphate(2-) in the intracellular. UTP:N-acetyl-alpha-D-glucosamine-1-phosphate uridylyltransferase (EC 2.7.7.23), encoded by LCRIS_00223 or MetaCyc_GIX1_233_MONOMER.
- H(+) + CoA + N-acetyl-alpha-D-glucosamine 1-phosphate(2-) <=> acetyl-CoA(4-) + alpha-D-glucosamine 1-phosphate(1-) in the intracellular. Acetyl-CoA:D-glucosamine-1-phosphate N-acetyltransferase (EC 2.3.1.157), encoded by LCRIS_00223 or MetaCyc_GIX1_233_MONOMER.
- H(+) + CoA + N-acetyl-D-glucosamine 6-phosphate <=> acetyl-CoA(4-) + 2-ammonio-2-deoxy-D-glucopyranose 6-phosphate(1-) in the intracellular. acetyl-CoA:D-glucosamine-6-phosphate N-acetyltransferase (EC 2.3.1.4), encoded by LCRIS_00135.
- L-glutamine zwitterion + beta-D-fructofuranose 6-phosphate(2-) <=> 2-ammonio-2-deoxy-D-glucopyranose 6-phosphate(1-) + L-glutamate in the intracellular. L-glutamine:D-fructose-6-phosphate isomerase (deaminating) (EC 2.6.1.16), encoded by LCRIS_00465 or LCRIS_00103 or LCRIS_01989 or MetaCyc_GIX1_515_MONOMER.
- H2O + 2-ammonio-2-deoxy-D-glucopyranose 6-phosphate(1-) <=> NH4(+) + beta-D-fructofuranose 6-phosphate(2-) in the intracellular. D-glucosamine-6-phosphate aminohydrolase (ketol isomerizing) (EC 3.5.99.6), encoded by LCRIS_01989 or LCRIS_00103 or LCRIS_00465 or MetaCyc_GIX1_2063_MONOMER.
- beta-D-fructofuranose 6-phosphate(2-) <=> alpha-D-glucose 6-phosphate(2-) in the intracellular. alpha-D-Glucose 6-phosphate ketol-isomerase (EC 5.3.1.9), encoded by LCRIS_00755 or MetaCyc_GIX1_816_MONOMER.
- 2 H(+) + alpha-D-glucose 6-phosphate(2-) + Protein histidine <=> D-glucopyranose + Protein N(pi)-phospho-L-histidine in the intracellular. Protein-N(pai)-phosphohistidine:sugar N(pai)-phosphotransferase (EC 2.7.1.69), encoded by LCRIS_00609.
- 2 H(+) + D-mannopyranose 6-phosphate(2-) + Protein histidine <=> D-mannopyranose + Protein N(pi)-phospho-L-histidine in the intracellular. Protein-N(pai)-phosphohistidine:sugar N(pai)-phosphotransferase (EC 2.7.1.69), encoded by LCRIS_00457 or LCRIS_00458 or LCRIS_00459 or LCRIS_01436 or LCRIS_01437 or LCRIS_01438 or LCRIS_01439 or LCRIS_01709.
- 2 H(+) + N-acetyl-beta-muramate 6-phosphate + Protein histidine <=> N-acetylmuramate + Protein N(pi)-phospho-L-histidine in the intracellular. Protein-N(pai)-phosphohistidine:sugar N(pai)-phosphotransferase (EC 2.7.1.69), encoded by LCRIS_00609.
- H(+) + D-mannopyranose 6-phosphate(2-) + ADP <=> D-mannopyranose + ATP in the intracellular. ATP:D-mannose 6-phosphotransferase (EC 2.7.1.1, 2.7.1.7), encoded by LCRIS_00457 or LCRIS_00458 or LCRIS_00459 or LCRIS_01436 or LCRIS_01437 or LCRIS_01438 or LCRIS_01439 or LCRIS_01709.
- H(+) + alpha-D-glucose 6-phosphate(2-) + ADP <=> ATP + alpha-D-glucose in the intracellular. ATP:alpha-D-glucose 6-phosphotransferase (EC 2.7.1.1, 2.7.1.2), encoded by LCRIS_00900.
- an oligophosphate + alpha-D-glucose <=> an oligophosphate + alpha-D-glucose 6-phosphate(2-) in the intracellular. Polyphosphate:D-glucose 6-phosphotransferase (EC 2.7.1.63), encoded by LCRIS_00900.
- H(+) + ADP + beta-D-fructofuranose 6-phosphate(2-) <=> beta-D-fructofuranose + ATP in the intracellular. ATP:D-fructose 6-phosphotransferase (EC 2.7.1.1, 2.7.1.4), encoded by LCRIS_00018.
- beta-D-fructofuranose 6-phosphate(2-) <=> D-mannopyranose 6-phosphate(2-) in the intracellular. D-mannose-6-phosphate aldose-ketose-isomerase (EC 5.3.1.8), encoded by LCRIS_00749 or MetaCyc_GIX1_810_MONOMER.
- alpha-D-mannose 1-phosphate(2-) <=> D-mannopyranose 6-phosphate(2-) in the intracellular. D-mannose 6-phosphate 1,6-phosphomutase (EC 5.4.2.8), encoded by MetaCyc_GIX1_784_MONOMER.
- H2O + N-acetyl-D-glucosamine 6-phosphate <=> acetate + 2-ammonio-2-deoxy-D-glucopyranose 6-phosphate(1-) in the intracellular. N-Acetyl-D-glucosamine-6-phosphate amidohydrolase (EC 3.5.1.25), encoded by LCRIS_00135 or MetaCyc_GIX1_143_MONOMER.
- alpha-D-glucosamine 1-phosphate(1-) <=> 2-ammonio-2-deoxy-D-glucopyranose 6-phosphate(1-) in the intracellular. D-Glucosamine 1-phosphate 1,6-phosphomutase (EC 5.4.2.10, 5.4.2.2), encoded by LCRIS_00723 or MetaCyc_GIX1_784_MONOMER.
- H(+) + diphosphate(3-) + UDP-alpha-D-galactose <=> H(+) + UTP (3-) + alpha-D-galactose 1-phosphate(2-) in the intracellular. UTP:alpha-D-galactose-1-phosphate uridylyltransferase (EC 2.7.7.10), encoded by LCRIS_01411 or MetaCyc_GIX1_653_MONOMER or MetaCyc_GIX1_1476_MONOMER or MetaCyc_GIX1_1946_MONOMER.
- H(+) + alpha-D-galactose 1-phosphate(2-) + ADP <=> ATP + D-galactopyranose in the intracellular. ATP:D-galactose 1-phosphotransferase (EC 2.7.1.6), encoded by LCRIS_01412.
- H2O + UDP-N-acetyl-alpha-D-glucosamine(2-) <=> H(+) + UDP + N-acetyl-alpha-D-mannosamine in the intracellular. UDP-N-acetyl-D-glucosamine 2-epimerase (EC 3.2.1.-, 3.2.1.183, 5.1.3.14), encoded by LCRIS_00624 or MetaCyc_GIX1_684_MONOMER.
- UDP-N-acetyl-alpha-D-glucosamine(2-) <=> UDP-N-acetyl-alpha-D-mannosamine in the intracellular. UDP-N-acetyl-D-glucosamine 2-epimerase (EC 5.1.3.14), encoded by LCRIS_00624 or MetaCyc_GIX1_684_MONOMER.
- UDP-N-acetyl-alpha-D-glucosamine(2-) + phosphoenolpyruvate <=> UDP-N-acetyl-3-O-(1-carboxylatovinyl)-alpha-D-glucosamine + phosphate in the intracellular. Phosphoenolpyruvate:UDP-N-acetyl-D-glucosamine 1-carboxyvinyl-transferase (EC 2.5.1.7), encoded by LCRIS_00233 or MetaCyc_GIX1_243_MONOMER.
- H(+) + NADH(2-) + UDP-N-acetyl-3-O-(1-carboxylatovinyl)-alpha-D-glucosamine <=> UDP-N-acetyl-alpha-D-muramate + NAD(+) in the intracellular. UDP-N-acetylmuramate:NADP+ oxidoreductase (EC 1.1.1.158), encoded by LCRIS_00716.
- H(+) + UDP-N-acetyl-3-O-(1-carboxylatovinyl)-alpha-D-glucosamine + NADPH <=> NADP(+) + UDP-N-acetyl-alpha-D-muramate in the intracellular. UDP-N-acetylmuramate:NADP+ oxidoreductase (EC 1.1.1.158), encoded by LCRIS_00716 or MetaCyc_GIX1_777_MONOMER.
- (R)-lactate + N-acetyl-D-glucosamine 6-phosphate <=> N-acetyl-beta-muramate 6-phosphate + H2O in the intracellular. N-acetylmuramate 6-phosphate hydro-lyase (N-acetyl-D-glucosamine 6-phosphate forming) (EC 4.2.1.126), encoded by LCRIS_01644 or MetaCyc_GIX1_1710_MONOMER.
- N,N'-diacetylchitobiose + H2O <=> 2 N-acetyl-D-glucosamine in the intracellular. chitobiose N-acetylglucosaminohydrolase (EC 3.2.1.52), encoded by LCRIS_01579.
- H(+) + GTP + alpha-D-mannose 1-phosphate(2-) <=> diphosphate(3-) + GDP-alpha-D-mannose in the intracellular. GTP:alpha-D-mannose-1-phosphate guanylyltransferase (EC 2.7.7.13), no gene assigned.